One subsystem of KBase model GCF_001693675.1, a genome-scale metabolic model of Streptomyces clavuligerus: 5 reactions and 23 genes.
The model file names no subsystems; reactions are grouped by the subsystem or pathway that their identifiers have in BiGG, VMH, KEGG or MetaCyc, so a group may be only a fragment of its pathway.

- NAD + (S)-3-Hydroxybutyryl-CoA <-> NADH + H+ + Acetoacetyl-CoA in the cytosol. (S)-3-Hydroxybutanoyl-CoA:NAD+ oxidoreductase (EC 1.1.1.211, 1.1.1.35), encoded by BB341_RS03665 and BB341_RS04710 and BB341_RS07365 and BB341_RS02945 and BB341_RS23885 and BB341_RS28810 and BB341_RS27670. KEGG R01975.
- 2 Acetyl-CoA <-> CoA + Acetoacetyl-CoA in the cytosol. Acetyl-CoA:acetyl-CoA C-acetyltransferase (EC 2.3.1.9), encoded by (BB341_RS17365 and BB341_RS04705 and BB341_RS01025 and BB341_RS21970 and BB341_RS07295 and BB341_RS02950) or (BB341_RS11395 and BB341_RS17365 and BB341_RS01025 and BB341_RS21970 and BB341_RS07295 and BB341_RS02950 and BB341_RS20405). KEGG R00238.
- (S)-3-Hydroxybutyryl-CoA <-> (R)-3-Hydroxybutanoyl-CoA in the cytosol. (S)-3-Hydroxybutanoyl-CoA 3-epimerase (EC 5.1.2.3), encoded by BB341_RS04710 and BB341_RS02945. KEGG R03276.
- (S)-3-Hydroxybutyryl-CoA <-> H2O + Crotonyl-CoA in the cytosol. (S)-3-Hydroxybutanoyl-CoA hydro-lyase (EC 4.2.1.-, 4.2.1.17, 4.2.1.55), encoded by BB341_RS22745 and BB341_RS11440 and BB341_RS02890 and BB341_RS26945 and BB341_RS04840 and BB341_RS08735 and BB341_RS04710 and BB341_RS07030. KEGG R03026.
- Crotonyl-CoA + FADH2 -> FAD + H+ + Butyryl-CoA in the cytosol. Butanoyl-CoA:oxygen 2-oxidoreductase (EC 1.3.3.6, 1.3.8.1, 1.3.99.-), encoded by BB341_RS18615. KEGG R01175.

Genes: BB341_RS03665, BB341_RS04710, BB341_RS07365, BB341_RS02945, BB341_RS23885, BB341_RS28810, BB341_RS27670, BB341_RS17365, BB341_RS04705, BB341_RS01025, BB341_RS21970, BB341_RS07295, BB341_RS02950, BB341_RS11395, BB341_RS20405, BB341_RS18615, BB341_RS22745, BB341_RS11440, BB341_RS02890, BB341_RS26945, BB341_RS04840, BB341_RS08735, BB341_RS07030

Subsystem: Fatty Acid Degradation